Escherichia_coli_str__K-12_substr__MG1655_SEED_model (cdanielmachado/carveme_paper): L-idonate degradation
Organism: Escherichia coli
3 reactions and 2 genes.
The model file names no subsystems; reactions are grouped by the subsystem or pathway that their identifiers have in BiGG, VMH, KEGG or MetaCyc, so a group may be only a fragment of its pathway.

reaction | equation | compartment | EC | gene rule | PMID
D-Gluconate:NADP+ 5-oxidoreductase | NADP + GLCN ⇌ NADPH + H+ + 5-Dehydrogluconate | cytosol_0 | 1.1.1.69 | idnO [b4266] | -
L-Idonate:NADP oxidoreductase | NADP + L-Idonate ⇌ NADPH + H+ + 5-Dehydrogluconate | cytosol_0 | 1.1.1.128, 1.1.1.264 | idnD [b4267] or idnD [b4267] | -
L-Idonate:NAD oxidoreductase | NAD + L-Idonate ⇌ NADH + H+ + 5-Dehydrogluconate | cytosol_0 | 1.1.1.264, 1.1.1.366 | idnD [b4267] or idnD [b4267] | -

Genes: idnO, idnD